iECSE_1348 (pascalaldo/bigg_models_data): Methionine Metabolism
Organism: an organism or community that the file does not name
14 reactions and 13 genes.

1. S-adenosylhomocysteine nucleosidase, EC 3.2.2.9
   H2O + S-Adenosyl-L-homocysteine → Adenine + S-Ribosyl-L-homocysteine  (cytosol)
   Genes: ECSE_0160

2. S-ribosylhomocysteine cleavage enzyme, EC 4.4.1.21
   S-Ribosyl-L-homocysteine → 4,5-dihydroxy-2,3-pentanedione + L-Homocysteine  (cytosol)
   Genes: ECSE_2940

3. 4,5-dihydroxy-2,3-pentanedione cyclization (spontaneous)
   4,5-dihydroxy-2,3-pentanedione → (2R,4S)-2-methyl-2,4-dihydroxydihydrofuran-3-one  (cytosol)
   Genes: none (spontaneous)

4. (2R,4S)-2-methyl-2,3,3,4-tetrahydroxytetrahydrofuran synthesis (spontaneous)
   H2O + (2R,4S)-2-methyl-2,4-dihydroxydihydrofuran-3-one → (2R,4S)-2-methyl-2,3,3,4-tetrahydroxytetrahydrofuran  (cytosol)
   Genes: none (spontaneous)

5. 4 5 dihydroxy 2 3 pentanedione cyclization spontaneous
   4,5-dihydroxy-2,3-pentanedione → 4-hydroxy-5-methyl-3-2H-furanone + H2O  (cytosol)
   Genes: none (spontaneous)

6. methionine synthase, EC 2.1.1.13
   5-Methyltetrahydrofolate + L-Homocysteine → L-Methionine + 5,6,7,8-Tetrahydrofolate + H+  (cytosol)
   Genes: ECSE_4304 or ECSE_4117

7. methionine adenosyltransferase, EC 2.5.1.6
   H2O + ATP + L-Methionine → Phosphate + S-Adenosyl-L-methionine + Diphosphate  (cytosol)
   Genes: ECSE_3210

8. methionine oxidation (spontaneous)
   Hydrogen peroxide + L-Methionine → H2O + L-Methionine Sulfoxide  (cytosol)
   Genes: none (spontaneous)

9. L-methionine-S-oxide reductase, EC 1.8.4.13, 1.8.4.14
   L-Methionine Sulfoxide + Reduced thioredoxin → H2O + L-Methionine + Oxidized thioredoxin  (cytosol)
   Genes: (ECSE_4525 and ECSE_2871) or (ECSE_4525 and ECSE_4063)

10. methionine oxidation 2 (spontaneous)
   Hydrogen peroxide + L-Methionine → H2O + L-methionine-R-sulfoxide  (cytosol)
   Genes: none (spontaneous)

11. L-methionine-R-sulfoxide reductase, EC 1.8.4.14
   L-methionine-R-sulfoxide + Reduced thioredoxin → H2O + L-Methionine + Oxidized thioredoxin  (cytosol)
   Genes: (ECSE_1949 and ECSE_2871) or (ECSE_1949 and ECSE_4063)

12. homoserine O-succinyltransferase, EC 2.3.1.46
   L-Homoserine + Succinyl-CoA → Coenzyme A + O-Succinyl-L-homoserine  (cytosol)
   Genes: ECSE_4298

13. O-succinylhomoserine lyase (L-cysteine), EC 2.5.1.48
   L-Cysteine + O-Succinyl-L-homoserine → L-Cystathionine + H+ + Succinate  (cytosol)
   Genes: ECSE_4233

14. cystathionine b-lyase, EC 4.4.1.8
   L-Cystathionine + H2O → Ammonium + Pyruvate + L-Homocysteine  (cytosol)
   Genes: ECSE_1743 or ECSE_3292